Phenylpropanoid biosynthesis in Salmonella enterica subsp enterica serovar Agona str 51 E 09
Subsystem of AGORA2 Salmonella enterica subsp enterica serovar Agona str 51 E 09, a genome-scale metabolic model of Salmonella enterica subsp enterica serovar Agona str 51 E 09, version 2.01. It holds 4 reactions and 2 genes.

reaction | equation | compartment | EC | gene rule | PMID
Coniferyl aldehyde:NADP oxidoreductase | Coniferaldehyde + H2O + NADP+ ⇌ Ferulate + 2 H+ + NADPH | cytosol | - | WP_000173208.1 or SA51_RS18880 | -
Coniferyl aldehyde:NAD oxidoreductase | Coniferaldehyde + H2O + NAD+ ⇌ Ferulate + 2 H+ + NADH | cytosol | - | SA51_RS18880 or WP_000173208.1 | -
sinapoyl aldehyde:NADP oxidoreductase | H2O + NADP+ + Sinapaldehyde ⇌ 2 H+ + NADPH + Sinapate | cytosol | - | SA51_RS18880 or WP_000173208.1 | -
sinapoyl aldehyde:NAD oxidoreductase | H2O + NAD+ + Sinapaldehyde ⇌ 2 H+ + NADH + Sinapate | cytosol | - | WP_000173208.1 or SA51_RS18880 | -

Genes: WP_000173208.1, SA51_RS18880